Amino sugar and nucleotide sugar metabolism in an organism or community that the file does not name
Subsystem of Mpul_smetana (saranicolesousa/S4WC), a genome-scale metabolic model of an organism or community that the file does not name. It holds 9 reactions and 11 genes.
The model file names no subsystems; reactions are grouped by the subsystem or pathway that their identifiers have in BiGG, VMH, KEGG or MetaCyc, so a group may be only a fragment of its pathway.

1. NADH:ferricytochrome-b5 oxidoreductase (1.6.2.2)
   2 ferricytochrome b5 + NADH(2-) <=> 2 ferrocytochrome b5 + H+ + NAD(1-)  (cytosol)
   Genes: QBM86172.1 or QBM88844.1 or QBM87042.1

2. ATP:D-glucosamine 6-phosphotransferase (2.7.1.1|2.7.1.8)
   ATP(4-) + D-glucosamine(1+) => ADP(3-) + alpha-D-glucosamine 6-phosphate + H+  (cytosol)
   Genes: QBM90772.1

3. acetyl-CoA:D-glucosamine-6-phosphate N-acetyltransferase (2.3.1.4)
   acetyl-CoA(4-) + alpha-D-glucosamine 6-phosphate <=> N-acetyl-D-glucosamine 6-phosphate + coenzyme A(4-) + H+  (cytosol)
   Genes: QBM86995.1

4. N-Acetyl-D-glucosamine-6-phosphate amidohydrolase (3.5.1.25)
   N-acetyl-D-glucosamine 6-phosphate + H2O => acetate + alpha-D-glucosamine 6-phosphate  (cytosol)
   Genes: QBM87856.1

5. D-glucosamine-6-phosphate aminohydrolase (ketol isomerizing) (3.5.99.6)
   alpha-D-glucosamine 6-phosphate + H2O => beta-D-fructofuranose 6-phosphate(2-) + ammonium  (cytosol)
   Genes: QBM87855.1

6. N-Acetyl-D-glucosamine 1-phosphate 1.6-phosphomutase (5.4.2.3)
   N-acetyl-D-glucosamine 6-phosphate <=> N-acetyl-alpha-D-glucosamine 1-phosphate(2-)  (cytosol)
   Genes: QBM88976.1

7. UTP:N-acetyl-D-glucosamine-1-phosphate uridylyltransferase (2.7.7.23)
   N-acetyl-alpha-D-glucosamine 1-phosphate(2-) + H+ + UTP(4-) => diphosphate(3-) + UDP-N-acetyl-alpha-D-glucosamine(2-)  (cytosol)
   Genes: QBM88690.1

8. UDP-N-acetyl-D-glucosamine:chitin 4-beta-N-acetylglucosaminyl-transferase (2.4.1.16)
   UDP-N-acetyl-alpha-D-glucosamine(2-) => Chitin monomer + H+ + UDP(3-)  (cytosol)
   Genes: QBM88608.1

9. Chitin amidohydrolase (3.5.1.41)
   Chitin monomer + H2O => acetate + chitosan + H+  (cytosol)
   Genes: QBM91137.1